One subsystem of Path2Models BMID000000140517, a genome-scale metabolic model of Polynucleobacter necessarius subsp. necessarius (strain STIR1): 21 reactions and 17 genes.
The model assigns no subsystems; reactions are grouped by the KEGG pathway of their KEGG reaction, so a group may be only a fragment of its pathway. Arrows are two-way because the pipeline did not curate directions.

1. succinyl-CoA:acetoacetate CoA-transferase, EC 2.8.3.5
   acetoacetate + succinyl-CoA(5-) <=> acetoacetyl-CoA(4-) + succinate(2-)  (intracellular)
   Genes: Pnec_1013 or Pnec_1014

2. Acetyl-CoA:acetyl-CoA C-acetyltransferase, EC 2.3.1.16, 2.3.1.9
   CoA + acetoacetyl-CoA(4-) <=> 2 acetyl-CoA(4-)  (intracellular)
   Genes: Pnec_0914

3. acetyl-CoA:propanoyl-CoA 2-C-acetyltransferase, EC 2.3.1.16, 2.3.1.9
   CoA + 2-methylacetoacetyl-CoA(4-) <=> acetyl-CoA(4-) + propionyl-CoA(4-)  (intracellular)
   Genes: Pnec_0964

4. Propanoyl-CoA:carbon-dioxide ligase (ADP-forming), EC 6.4.1.3
   H(+) + (S)-methylmalonyl-CoA(5-) + ADP + phosphate <=> ATP + bicarbonate + propionyl-CoA(4-)  (intracellular)
   Genes: Pnec_0929 or Pnec_0930

5. (2S,3S)-3-Hydroxy-2-methylbutanoyl-CoA hydro-liase, EC 4.2.1.17
   H2O + 2-methylbut-2-enoyl-CoA <=> (2S,3S)-3-hydroxy-2-methylbutanoyl-CoA(4-)  (intracellular)
   Genes: Pnec_0166

6. (R)-Methylmalonyl-CoA CoA-carbonylmutase, EC 5.4.99.2
   succinyl-CoA(5-) <=> (R)-methylmalonyl-CoA(5-)  (intracellular)
   Genes: Pnec_0932

7. (S)-3-Hydroxyisobutyryl-CoA hydro-lyase, EC 4.2.1.17
   H2O + methacrylyl-CoA <=> (S)-3-hydroxyisobutyryl-CoA  (intracellular)
   Genes: Pnec_0166

8. 2-methylpropanoyl-CoA:(acceptor) 2,3-oxidoreductase, EC 1.3.8.1, 1.3.8.7, 1.3.99.-, 1.3.99.12
   AH2 + methacrylyl-CoA <=> isobutyryl-CoA + an oxidized electron acceptor  (intracellular)
   Genes: Pnec_0573

9. (S)-2-methylbutanoyl-CoA:acceptor 2,3-oxidoreductase, EC 1.3.8.1, 1.3.8.7, 1.3.99.12, 1.3.99.2, 1.3.99.3
   AH2 + 2-methylbut-2-enoyl-CoA <=> 2-methylbutanoyl-CoA + an oxidized electron acceptor  (intracellular)
   Genes: Pnec_0573

10. (S)-2-methylbutanoyl-CoA:enzyme N6-(dihydrolipoyl)lysine S-(2-methylbutanoyl)transferase, EC 2.3.1.168
   dihydrolipoylprotein + 2-methylbutanoyl-CoA <=> CoA + [Dihydrolipoyllysine-residue (2-methylpropanoyl)transferase] S-(2-methylbutanoyl)dihydrolipoyllysine  (intracellular)
   Genes: Pnec_0996 or Pnec_1086

11. R07604, EC 1.2.4.4
   H(+) + [Dihydrolipoyllysine-residue (2-methylpropanoyl)transferase] S-(2-methylbutanoyl)dihydrolipoyllysine + Thiamine diphosphate <=> 2-Methyl-1-hydroxybutyl-TPP + Enzyme N6-(lipoyl)lysine  (intracellular)
   Genes: Pnec_0996 or Pnec_1086

12. R07603, EC 1.2.4.4
   2 H(+) + (S)-3-methyl-2-oxovalerate + Thiamine diphosphate <=> CO(2) + 2-Methyl-1-hydroxybutyl-TPP  (intracellular)
   Genes: Pnec_0996 or Pnec_1086

13. enzyme N6-(dihydrolipoyl)lysine:NAD+ oxidoreductase, EC 1.8.1.4
   H(+) + NADH(2-) + Enzyme N6-(lipoyl)lysine <=> dihydrolipoylprotein + NAD(+)  (intracellular)
   Genes: Pnec_0996 or Pnec_1086 or Pnec_0997 or Pnec_0998 or Pnec_1087 or Pnec_1088

14. L-leucine:NAD+ oxidoreductase (deaminating), EC 1.4.1.9
   H(+) + NADH(2-) + NH4(+) + 4-methyl-2-oxopentanoate <=> L-leucine zwitterion + H2O + NAD(+)  (intracellular)
   Genes: Pnec_1533

15. L-Leucine:2-oxoglutarate aminotransferase, EC 2.6.1.42, 2.6.1.6, 2.6.1.67
   4-methyl-2-oxopentanoate + L-glutamate <=> L-leucine zwitterion + 2-oxoglutarate  (intracellular)
   Genes: Pnec_1533

16. L-Valine:2-oxoglutarate aminotransferase, EC 2.6.1.42, 2.6.1.6
   3-methyl-2-oxobutanoate + L-glutamate <=> L-valine zwitterion + 2-oxoglutarate  (intracellular)
   Genes: Pnec_1533 or Pnec_0444

17. L-Isoleucine:2-oxoglutarate aminotransferase, EC 2.6.1.42, 2.6.1.67
   2-oxoglutarate + L-isoleucine zwitterion <=> (S)-3-methyl-2-oxovalerate + L-glutamate  (intracellular)
   Genes: Pnec_1533

18. L-Isoleucine:oxygen oxidoreductase (deaminating), EC 1.4.3.2
   H2O + L-isoleucine zwitterion + dioxygen <=> NH4(+) + hydrogen peroxide + (S)-3-methyl-2-oxovalerate  (intracellular)
   Genes: Pnec_1533

19. L-Valine:NAD+ oxidoreductase(deaminating), EC 1.4.1.23, 1.4.1.9
   H(+) + NADH(2-) + NH4(+) + 3-methyl-2-oxobutanoate <=> L-valine zwitterion + H2O + NAD(+)  (intracellular)
   Genes: Pnec_0444 or Pnec_1533

20. 3-methylbutanoyl-CoA:(acceptor) 2,3-oxidoreductase, EC 1.3.8.4, 1.3.8.7, 1.3.99.10, 1.3.99.3
   H(+) + isovaleryl-CoA + FAD <=> H(+) + FADH2 + 3-methylbut-2-enoyl-CoA  (intracellular)
   Genes: Pnec_0573

21. 3-Hydroxyisopentyl-CoA hydro-lyase, EC 4.2.1.17
   H2O + 3-methylbut-2-enoyl-CoA <=> 3-hydroxyisovaleryl-CoA  (intracellular)
   Genes: Pnec_0166

Subsystem: Valine, leucine and isoleucine degradation